One subsystem of Generated by homology with MetaCyc database (JunGeng/Microbiota-D3), a genome-scale metabolic model of Veillonella parvula DSM 2008: 3 reactions and 3 genes.

1. phosphohexose isomerase;phosphoglucose isomerase;glucose-6-phosphate isomerase;Glucose-6-phosphate isomerase;glucose 6-phosphate isomerase, EC 5.3.1.9
   D-glucose-6-phosphate ⇌ beta-D-fructofuranose 6-phosphate  (system)
   Genes: CKV63_RS03350 [WP_012864164.1]

2. glutamine:fructose-6-phosphate amidotransferase;D-glucosamine-6-phosphate synthase;glutaminemdashfructose-6-phosphate transaminase;glucosamine:fructose-6-phosphate aminotransferase;L-glutaminemdashD-fructose-6-phosphate aminotransferase;glucosamine-fructose-6-phosphate aminotransferase, EC 2.6.1.16
   beta-D-fructofuranose 6-phosphate + L-glutamine ⇌ D-Glucosamine phosphate + L-glutamate  (system)
   Genes: glmS [WP_012863873.1]

3. UDP-N-acetylglucosamine pyrophosphorylase;N-acetylglucosamine-1-phosphate uridylyltransferase;N-acetylglucosamine-1-phosphate uridyltransferase;UDP-N-acetylglucosamine diphosphorylase, EC 2.7.7.23
   N-acetyl-alpha-D-glucosamine 1-phosphate + H+ + UTP → diphosphate + UDP-N-acetyl-alpha-D-glucosamine  (system)
   Genes: glmU [WP_012864125.1]

Subsystem: UDP-N-acetyl-D-glucosamine biosynthesis II